Oxidative Phosphorylation in Enterococcus faecalis
Subsystem of Enterococcus faecalis (RamanLab/Metabolic-Modelling-of-the-ISS-Microbiome), a genome-scale metabolic model of Enterococcus faecalis. It holds 6 reactions and 6 genes.
The model file names no subsystems; reactions are grouped by the subsystem or pathway that their identifiers have in BiGG, VMH, KEGG or MetaCyc, so a group may be only a fragment of its pathway.

1. hydrogenase (ubiquinone-8: 2 protons) (periplasm) (rxn08734_c0), EC 1.18.99.1
   2 H+ [cytosol] + H2 [cytosol] + Ubiquinone-8 [cytosol] -> 2 H+ [extracellular space] + Ubiquinol-8 [cytosol]
   Genes: EA81_RS07650

2. NADH dehydrogenase (menaquinone-8 & 0 protons) (rxn08971_c0), EC 1.6.5.3
   NADH + H+ + Menaquinone 8 -> NAD + Menaquinol 8  (cytosol)
   Genes: EA81_RS00630 and EA81_RS07620

3. quinone reductase (rxn08976_c0), EC 1.6.5.2, 1.6.5.3
   NADH + H+ + 2-Demethylmenaquinone 8 -> NAD + 2-Demethylmenaquinol 8  (cytosol)
   Genes: EA81_RS00630 and EA81_RS07620

4. lactate oxidation (rxn08792_c0), EC 1.1.2.3
   L-Lactate + Ubiquinone-8 -> Pyruvate + Ubiquinol-8  (cytosol)
   Genes: EA81_RS13480 and EA81_RS01000

5. cytochrome oxidase bo3 (ubiquinol-8: 2.5 protons) (rxn10113_c0)
   0.5 O2 [cytosol] + 2.5 H+ [cytosol] + Ubiquinol-8 [cytosol] -> H2O [cytosol] + 2.5 H+ [extracellular space] + Ubiquinone-8 [cytosol]
   Genes: EA81_RS07650 and EA81_RS07645

6. L-Lactate dehydrogenase (menaquinone) (rxn08793_c0), EC 1.1.2.3
   L-Lactate + Menaquinone 8 -> Pyruvate + Menaquinol 8  (cytosol)
   Genes: EA81_RS13480 and EA81_RS01000